Pathway: Metabolic pathways - Arthrobacter sulfonylureivorans (part 4 of 7)
KEGG pathway asuf01100
Organism: Arthrobacter sulfonylureivorans (Prokaryotes > Bacteria > Actinomycetota > Arthrobacter)
Genes are placed on KEGG's reference pathway by orthology. The organism may not use every step.

ADP-LDmanHep biosynthesis, sedoheptulose-7P => ADP-LDmanHep (module M00064, partly present):
Step 1: Sedoheptulose 7-phosphate <=> D-glycero-beta-D-manno-Heptose 7-phosphate (R05645, EC 5.3.1.28). Catalysed by D-sedoheptulose 7-phosphate isomerase: MNQ99_03350.
Step 2: D-glycero-beta-D-manno-Heptose 7-phosphate <=> D-glycero-beta-D-manno-Heptose 1,7-bisphosphate. ATP + D-glycero-beta-D-manno-Heptose 7-phosphate <=> ADP + D-glycero-beta-D-manno-Heptose 1,7-bisphosphate (R05646, EC 2.7.1.167). Catalysed by D-beta-D-heptose 7-phosphate kinase / D-beta-D-heptose 1-phosphate adenosyltransferase: rfaE2 (MNQ99_03355), rfaE2 (MNQ99_03375).
Step 3: D-glycero-beta-D-manno-Heptose 1,7-bisphosphate <=> D-glycero-beta-D-manno-Heptose 1-phosphate. D-glycero-beta-D-manno-Heptose 1,7-bisphosphate + H2O <=> D-glycero-beta-D-manno-Heptose 1-phosphate + Orthophosphate (R05647, EC 3.1.3.82). Catalysed by D-glycero-D-manno-heptose 1,7-bisphosphate phosphatase: MNQ99_03330.
Step 4: D-glycero-beta-D-manno-Heptose 1-phosphate <=> ADP-D-glycero-beta-D-manno-heptose. ATP + D-glycero-beta-D-manno-Heptose 1-phosphate <=> Diphosphate + ADP-D-glycero-beta-D-manno-heptose (R05644, EC 2.7.7.70). Catalysed by D-beta-D-heptose 7-phosphate kinase / D-beta-D-heptose 1-phosphate adenosyltransferase: rfaE2.
Step 5: ADP-D-glycero-beta-D-manno-heptose <=> ADP-L-glycero-beta-D-manno-heptose. Reaction R05176. No gene is listed for this step.

Trehalose biosynthesis, D-glucose-1P => trehalose (module M00565, partly present):
Step 1: D-Glucose 1-phosphate <=> ADP-glucose. Reaction R00948. No gene is listed for this step.
Step 2: ADP-glucose <=> Amylose. Reaction R02421. No gene is listed for this step.
Step 3: Amylose <=> Starch (R02110, EC 2.4.1.18). Catalysed by 1,4-alpha-glucan branching enzyme: glgB (MNQ99_16005).
Step 4: Starch <=> Maltodextrin. Starch + n H2O <=> (n+1) Maltodextrin (R11261, EC 3.2.1.68). Catalysed by isoamylase: glgX (MNQ99_05635), glgX (MNQ99_16045).
Step 5: Maltodextrin <=> 1-alpha-D-[(1->4)-alpha-D-Glucosyl](n-1)-alpha-D-glucopyranoside (R01824, EC 5.4.99.15). Catalysed by (1->4)-alpha-D-glucan 1-alpha-D-glucosylmutase: treY (MNQ99_05640).
Step 6: 1-alpha-D-[(1->4)-alpha-D-Glucosyl](n-1)-alpha-D-glucopyranoside <=> alpha,alpha-Trehalose. 1-alpha-D-[(1->4)-alpha-D-Glucosyl](n-1)-alpha-D-glucopyranoside + H2O <=> alpha,alpha-Trehalose + Maltodextrin (R11256, EC 3.2.1.141). Catalysed by maltooligosyltrehalose trehalohydrolase: treZ (MNQ99_05645).

Fatty acid biosynthesis, initiation (module M00082, partly present):
Step 1: Acetyl-CoA <=> Malonyl-CoA. ATP + Acetyl-CoA + HCO3- <=> ADP + Orthophosphate + Malonyl-CoA (R00742, EC 6.4.1.2). Catalysed by acetyl-CoA carboxylase, biotin carboxylase subunit: accC (MNQ99_17200), accC (MNQ99_18880); acetyl-CoA carboxylase biotin carboxyl carrier protein: MNQ99_17195, MNQ99_18715, accB (MNQ99_18875); acetyl-CoA/propionyl-CoA/long-chain acyl-CoA carboxylase, biotin carboxylase, biotin carboxyl carrier protein: MNQ99_13320.
Step 2: Malonyl-CoA <=> Malonyl-[acyl-carrier protein]. Malonyl-CoA + Acyl-carrier protein <=> CoA + Malonyl-[acyl-carrier protein] (R01626, EC 2.3.1.39). Catalysed by [acyl-carrier-protein] S-malonyltransferase: MNQ99_08820.
Step 3: From the substrate of step 1: Acetyl-CoA <=> Acetyl-[acyl-carrier protein]. Reaction R01624. No gene is listed for this step.
Step 4: Acetyl-[acyl-carrier protein] + Malonyl-[acyl-carrier protein] <=> Acetoacetyl-[acp]. Acetyl-[acyl-carrier protein] + Malonyl-[acyl-carrier protein] <=> Acetoacetyl-[acp] + CO2 + Acyl-carrier protein (R04355, EC 2.3.1.179). Catalysed by 3-oxoacyl-[acyl-carrier-protein] synthase II: fabF (MNQ99_08805).
* Alternative to steps 3-4: Acetyl-CoA + Malonyl-[acyl-carrier protein] <=> Acetoacetyl-[acp]. Acetyl-CoA + Malonyl-[acyl-carrier protein] <=> Acetoacetyl-[acp] + CoA + CO2 (R10707, EC 2.3.1.180). Catalysed by 3-oxoacyl-[acyl-carrier-protein] synthase III: MNQ99_08815.

Molybdenum cofactor biosynthesis, GTP => molybdenum cofactor (module M00880, partly present):
Step 1: GTP <=> (8S)-3',8-Cyclo-7,8-dihydroguanosine 5'-triphosphate. GTP + S-Adenosyl-L-methionine + Reduced acceptor <=> (8S)-3',8-Cyclo-7,8-dihydroguanosine 5'-triphosphate + 5'-Deoxyadenosine + L-Methionine + Acceptor (R09394, EC 4.1.99.22). Catalysed by GTP 3',8-cyclase: moaA (MNQ99_09735), moaA (MNQ99_12610).
Step 2: (8S)-3',8-Cyclo-7,8-dihydroguanosine 5'-triphosphate <=> Precursor Z. (8S)-3',8-Cyclo-7,8-dihydroguanosine 5'-triphosphate + H2O <=> Precursor Z + Diphosphate (R11372, EC 4.6.1.17). Catalysed by cyclic pyranopterin monophosphate synthase: moaC (MNQ99_12580).
Step 3: Precursor Z <=> Molybdopterin. Precursor Z + 2 Thiocarboxy-[sulfur-carrier protein] <=> Molybdopterin + 2 Sulfur-carrier protein (R09395, EC 2.8.1.12). Catalysed by molybdopterin synthase catalytic subunit: MNQ99_12570.
Step 4: Molybdopterin <=> Adenylated molybdopterin. Reaction R09726. No gene is listed for this step.
Step 5: Adenylated molybdopterin <=> Molybdoenzyme molybdenum cofactor. Adenylated molybdopterin + Molybdate <=> Molybdoenzyme molybdenum cofactor + AMP + H2O (R09735, EC 2.10.1.1). Catalysed by molybdopterin molybdotransferase: MNQ99_12585, MNQ99_15705.

Phenylalanine biosynthesis, chorismate => phenylpyruvate => phenylalanine (module M00024, partly present):
Step 1: Chorismate <=> Prephenate (R01715, EC 5.4.99.5). Catalysed by chorismate mutase: MNQ99_06805.
Step 2: Prephenate <=> Phenylpyruvate. Prephenate <=> Phenylpyruvate + H2O + CO2 (R01373, EC 4.2.1.51). Catalysed by prephenate dehydratase: pheA (MNQ99_00625), MNQ99_03200.
Step 3: Phenylpyruvate <=> L-Phenylalanine. L-Phenylalanine + 2-Oxoglutarate <=> Phenylpyruvate + L-Glutamate (R00694, EC 2.6.1.1, 2.6.1.9). Catalysed by aspartate aminotransferase: MNQ99_05040; histidinol-phosphate aminotransferase: MNQ99_01905, MNQ99_12450.

Tyrosine biosynthesis, chorismate => HPP => tyrosine (module M00025, partly present):
Step 1: Chorismate <=> Prephenate. Reaction R01715 (MNQ99_06805), as in step 1 of module M00024.
Step 2: Prephenate <=> 3-(4-Hydroxyphenyl)pyruvate. Prephenate + NAD+ <=> 3-(4-Hydroxyphenyl)pyruvate + CO2 + NADH + H+ (R01728, EC 1.3.1.12). Catalysed by prephenate dehydrogenase: MNQ99_12155.
Step 3: 3-(4-Hydroxyphenyl)pyruvate <=> L-Tyrosine. L-Tyrosine + 2-Oxoglutarate <=> 3-(4-Hydroxyphenyl)pyruvate + L-Glutamate (R00734, EC 2.6.1.1, 2.6.1.9). Catalysed by aspartate aminotransferase: MNQ99_05040; histidinol-phosphate aminotransferase: MNQ99_01905, MNQ99_12450.

Methionine degradation (module M00035, partly present):
Step 1: L-Methionine <=> S-Adenosyl-L-methionine. Orthophosphate + Diphosphate + S-Adenosyl-L-methionine <=> ATP + L-Methionine + H2O (R00177, EC 2.5.1.6). Catalysed by S-adenosylmethionine synthetase: metK (MNQ99_10055).
Step 2: S-Adenosyl-L-methionine <=> S-Adenosyl-L-homocysteine. Reaction R04858. No gene is listed for this step.
Step 3: S-Adenosyl-L-homocysteine <=> L-Homocysteine. S-Adenosyl-L-homocysteine + H2O <=> Adenosine + L-Homocysteine (R00192, EC 3.13.2.1). Catalysed by adenosylhomocysteinase: ahcY (MNQ99_13735).
Step 4: L-Serine + L-Homocysteine <=> L-Cystathionine. L-Serine + L-Homocysteine <=> L-Cystathionine + H2O (R01290, EC 4.2.1.22). Catalysed by cystathionine beta-synthase: MNQ99_04855.

Histidine degradation, histidine => N-formiminoglutamate => glutamate (module M00045, partly present):
Step 1: L-Histidine <=> Urocanate. L-Histidine <=> Urocanate + Ammonia (R01168, EC 4.3.1.3). Catalysed by histidine ammonia-lyase: hutH (MNQ99_13120).
Step 2: Urocanate <=> 4-Imidazolone-5-propanoate. 4-Imidazolone-5-propanoate <=> Urocanate + H2O (R02914, EC 4.2.1.49). Catalysed by urocanate hydratase: MNQ99_13105.
Step 3: 4-Imidazolone-5-propanoate <=> N-Formimino-L-glutamate. 4-Imidazolone-5-propanoate + H2O <=> N-Formimino-L-glutamate (R02288, EC 3.5.2.7). Catalysed by imidazolonepropionase: hutI (MNQ99_13090).
Step 4: N-Formimino-L-glutamate <=> N-Formyl-L-glutamate. Reaction R02286. No gene is listed for this step.
Step 5: N-Formyl-L-glutamate <=> L-Glutamate. Reaction R00525. No gene is listed for this step.

Isoleucine biosynthesis, pyruvate => 2-oxobutanoate (module M00535, partly present):
Step 1: Pyruvate <=> (R)-2-Methylmalate. Reaction R07399. No gene is listed for this step.
Step 2: (R)-2-Methylmalate <=> 2-Methylmaleate. (R)-2-Methylmalate <=> 2-Methylmaleate + H2O (R03896, EC 4.2.1.35). Catalysed by 3-isopropylmalate/(R)-2-methylmalate dehydratase large subunit: leuC; 3-isopropylmalate/(R)-2-methylmalate dehydratase small subunit: leuD.
Step 3: 2-Methylmaleate <=> D-erythro-3-Methylmalate. 2-Methylmaleate + H2O <=> D-erythro-3-Methylmalate (R03898, EC 4.2.1.35). Catalysed by 3-isopropylmalate/(R)-2-methylmalate dehydratase large subunit: leuC; 3-isopropylmalate/(R)-2-methylmalate dehydratase small subunit: leuD.
Step 4: D-erythro-3-Methylmalate <=> 2-Oxobutanoate. 2-Oxobutanoate + CO2 + NADH + H+ <=> D-erythro-3-Methylmalate + NAD+ (R00994, EC 1.1.1.85). Catalysed by 3-isopropylmalate dehydrogenase: MNQ99_08270.

Catechol ortho-cleavage, catechol => 3-oxoadipate (module M00568, partly present):
Step 1: Catechol <=> cis,cis-Muconate. Catechol + Oxygen <=> cis,cis-Muconate (R00817, EC 1.13.11.1). Catalysed by catechol 1,2-dioxygenase: catA (MNQ99_03070).
Step 2: cis,cis-Muconate <=> (S)-5-Oxo-2,5-dihydrofuran-2-acetate. Reaction R06989. No gene is listed for this step.
Step 3: (S)-5-Oxo-2,5-dihydrofuran-2-acetate <=> 2-Oxo-2,3-dihydrofuran-5-acetate (R06990, EC 5.3.3.4). Catalysed by muconolactone D-isomerase: catC (MNQ99_03065).
Step 4: 2-Oxo-2,3-dihydrofuran-5-acetate <=> 3-Oxoadipate. 2-Oxo-2,3-dihydrofuran-5-acetate + H2O <=> 3-Oxoadipate (R02991, EC 3.1.1.24). Catalysed by 3-oxoadipate enol-lactonase: MNQ99_05165.

Guanine ribonucleotide degradation, GMP => Urate (module M00959, partly present):
Step 1: GMP <=> Guanosine. GMP + H2O <=> Guanosine + Orthophosphate (R01227, EC 3.1.3.5). Catalysed by 5'-nucleotidase: MNQ99_00070; 5'/3'-nucleotidase: MNQ99_08630.
Step 2: Guanosine <=> Guanine. Guanosine + Orthophosphate <=> Guanine + alpha-D-Ribose 1-phosphate (R02147, EC 2.4.2.1). Catalysed by purine-nucleoside phosphorylase: MNQ99_13360; purine-nucleoside/S-methyl-5'-thioadenosine phosphorylase / adenosine deaminase: MNQ99_11965.
Step 3: Guanine <=> Xanthine. Reaction R01676. No gene is listed for this step.
Step 4: Xanthine <=> Urate. Reaction R02103 (MNQ99_18005, MNQ99_18000, MNQ99_02305, xdhB), as in step 7 of module M00958.

Propanoyl-CoA metabolism, propanoyl-CoA => succinyl-CoA (module M00741, partly present):
Step 1: Propanoyl-CoA <=> (S)-Methylmalonyl-CoA. ATP + Propanoyl-CoA + HCO3- <=> ADP + Orthophosphate + (S)-Methylmalonyl-CoA (R01859, EC 6.4.1.3). Catalysed by acetyl-CoA/propionyl-CoA/long-chain acyl-CoA carboxylase, biotin carboxylase, biotin carboxyl carrier protein: MNQ99_13320; propionyl-CoA/long-chain acyl-CoA carboxylase carboxyl transferase subunit: MNQ99_13290; acyl-CoA carboxylase epsilon subunit: MNQ99_13295.
Step 2: (S)-Methylmalonyl-CoA <=> (R)-Methylmalonyl-CoA. (R)-Methylmalonyl-CoA <=> (S)-Methylmalonyl-CoA (R02765, EC 5.1.99.1). Catalysed by methylmalonyl-CoA/ethylmalonyl-CoA epimerase: MNQ99_18550.
Step 3: (R)-Methylmalonyl-CoA <=> Succinyl-CoA. Reaction R00833. No gene is listed for this step.

Toluene degradation, toluene => benzoate (module M00538, partly present):
Step 1: Toluene <=> Benzyl alcohol. Reaction R02550. No gene is listed for this step.
Step 2: Benzyl alcohol <=> Benzaldehyde. Benzyl alcohol + NAD+ <=> Benzaldehyde + NADH + H+ (R01763, EC 1.1.1.90). Catalysed by aryl-alcohol dehydrogenase: MNQ99_02915, MNQ99_18700.
Step 3: Benzaldehyde <=> Benzoate. Benzaldehyde + NAD+ + H2O <=> Benzoate + NADH + H+ (R01419, EC 1.2.1.28). Catalysed by benzaldehyde dehydrogenase (NAD): MNQ99_02910.

Dissimilatory nitrate reduction, nitrate => ammonia (module M00530, partly present):
Step 1: Nitrate <=> Nitrite. Nitrite + Acceptor + H2O <=> Nitrate + Reduced acceptor (R00798, EC 1.7.99.-). Catalysed by nitrate reductase / nitrite oxidoreductase, alpha subunit: MNQ99_05080; nitrate reductase / nitrite oxidoreductase, beta subunit: narH (MNQ99_05085); nitrate reductase gamma subunit: narI (MNQ99_05095). Alternatively: Nitrate + Hydroquinone <=> Nitrite + Quinone + H2O (R09497, EC 1.7.5.1). Catalysed by nitrate reductase / nitrite oxidoreductase, alpha subunit: MNQ99_05080; nitrate reductase / nitrite oxidoreductase, beta subunit: narH; nitrate reductase gamma subunit: narI.
Step 2: Nitrite <=> Ammonia. Reaction R00787 or R05712. No gene is listed for this step.

Glycogen degradation, glycogen => glucose-6P (module M00855, partly present):
Step 1: Starch <=> D-Glucose 1-phosphate. Starch + Orthophosphate <=> Amylose + D-Glucose 1-phosphate (R02111, EC 2.4.1.1). Catalysed by glycogen phosphorylase: glgP (MNQ99_16020); 4-alpha-glucanotransferase: malQ (MNQ99_18120).
Step 2: D-Glucose 1-phosphate <=> D-Glucose 6-phosphate (R08639, EC 5.4.2.2). Catalysed by phosphoglucomutase: pgm.

GDP-DDmanHep biosynthesis, sedoheptulose-7P => GDP-DDmanHep (module M01028, partly present):
Step 1: Sedoheptulose 7-phosphate <=> D-glycero-alpha-D-manno-Heptose 7-phosphate (R09769, EC 5.3.1.28). Catalysed by D-sedoheptulose 7-phosphate isomerase: MNQ99_03350.
Step 2: D-glycero-alpha-D-manno-Heptose 7-phosphate <=> D-glycero-alpha-D-manno-Heptose 1,7-bisphosphate. Reaction R09770. No gene is listed for this step.
Step 3: D-glycero-alpha-D-manno-Heptose 1,7-bisphosphate <=> D-glycero-alpha-D-manno-Heptose 1-phosphate. D-glycero-alpha-D-manno-Heptose 1,7-bisphosphate + H2O <=> D-glycero-alpha-D-manno-Heptose 1-phosphate + Orthophosphate (R09771, EC 3.1.3.83). Catalysed by D-glycero-D-manno-heptose 1,7-bisphosphate phosphatase: MNQ99_03330.
Step 4: D-glycero-alpha-D-manno-Heptose 1-phosphate <=> GDP-D-glycero-alpha-D-manno-heptose. Reaction R09772. No gene is listed for this step.

Further reactions:
* Acetoacetyl-[acp] <=> (3R)-3-Hydroxybutanoyl-[acyl-carrier protein]. (3R)-3-Hydroxybutanoyl-[acyl-carrier protein] + NADP+ <=> Acetoacetyl-[acp] + NADPH + H+ (R04533, EC 1.1.1.100). Catalysed by 3-oxoacyl-[acyl-carrier protein] reductase: MNQ99_02075, MNQ99_02080, MNQ99_10680, MNQ99_10845, MNQ99_16950, MNQ99_18845.
* Butyryl-[acp] + Malonyl-[acyl-carrier protein] <=> 3-Oxohexanoyl-[acp]. Butyryl-[acp] + Malonyl-[acyl-carrier protein] <=> 3-Oxohexanoyl-[acp] + CO2 + Acyl-carrier protein (R04952, EC 2.3.1.179). Catalysed by 3-oxoacyl-[acyl-carrier-protein] synthase II: fabF.
* 3-Oxohexanoyl-[acp] <=> (3R)-3-Hydroxyhexanoyl-[acyl-carrier protein]. (3R)-3-Hydroxyhexanoyl-[acyl-carrier protein] + NADP+ <=> 3-Oxohexanoyl-[acp] + NADPH + H+ (R04953, EC 1.1.1.100). Catalysed by 3-oxoacyl-[acyl-carrier protein] reductase: MNQ99_02075, MNQ99_02080, MNQ99_10680, MNQ99_10845, MNQ99_16950, MNQ99_18845.
* Hexanoyl-[acp] + Malonyl-[acyl-carrier protein] <=> 3-Oxooctanoyl-[acp]. Hexanoyl-[acp] + Malonyl-[acyl-carrier protein] <=> 3-Oxooctanoyl-[acp] + CO2 + Acyl-carrier protein (R04957, EC 2.3.1.179). Catalysed by 3-oxoacyl-[acyl-carrier-protein] synthase II: fabF.
* 3-Oxooctanoyl-[acp] <=> (3R)-3-Hydroxyoctanoyl-[acyl-carrier protein]. (3R)-3-Hydroxyoctanoyl-[acyl-carrier protein] + NADP+ <=> 3-Oxooctanoyl-[acp] + NADPH + H+ (R04536, EC 1.1.1.100). Catalysed by 3-oxoacyl-[acyl-carrier protein] reductase: MNQ99_02075, MNQ99_02080, MNQ99_10680, MNQ99_10845, MNQ99_16950, MNQ99_18845.
* Octanoyl-[acp] + Malonyl-[acyl-carrier protein] <=> 3-Oxodecanoyl-[acp]. Octanoyl-[acp] + Malonyl-[acyl-carrier protein] <=> 3-Oxodecanoyl-[acp] + CO2 + Acyl-carrier protein (R04960, EC 2.3.1.179). Catalysed by 3-oxoacyl-[acyl-carrier-protein] synthase II: fabF.
* 3-Oxodecanoyl-[acp] <=> (3R)-3-Hydroxydecanoyl-[acyl-carrier protein]. (3R)-3-Hydroxydecanoyl-[acyl-carrier protein] + NADP+ <=> 3-Oxodecanoyl-[acp] + NADPH (R04534, EC 1.1.1.100). Catalysed by 3-oxoacyl-[acyl-carrier protein] reductase: MNQ99_02075, MNQ99_02080, MNQ99_10680, MNQ99_10845, MNQ99_16950, MNQ99_18845.
* Decanoyl-[acp] + Malonyl-[acyl-carrier protein] <=> 3-Oxododecanoyl-[acp]. Decanoyl-[acp] + Malonyl-[acyl-carrier protein] <=> 3-Oxododecanoyl-[acp] + CO2 + Acyl-carrier protein (R04963, EC 2.3.1.179). Catalysed by 3-oxoacyl-[acyl-carrier-protein] synthase II: fabF.
* 3-Oxododecanoyl-[acp] <=> (3R)-3-Hydroxydodecanoyl-[acyl-carrier protein]. (3R)-3-Hydroxydodecanoyl-[acyl-carrier protein] + NADP+ <=> 3-Oxododecanoyl-[acp] + NADPH + H+ (R04964, EC 1.1.1.100). Catalysed by 3-oxoacyl-[acyl-carrier protein] reductase: MNQ99_02075, MNQ99_02080, MNQ99_10680, MNQ99_10845, MNQ99_16950, MNQ99_18845.
* Dodecanoyl-[acyl-carrier protein] + Malonyl-[acyl-carrier protein] <=> 3-Oxotetradecanoyl-[acp]. Dodecanoyl-[acyl-carrier protein] + Malonyl-[acyl-carrier protein] <=> 3-Oxotetradecanoyl-[acp] + CO2 + Acyl-carrier protein (R04726, EC 2.3.1.179). Catalysed by 3-oxoacyl-[acyl-carrier-protein] synthase II: fabF.
* 3-Oxotetradecanoyl-[acp] <=> (3R)-3-Hydroxytetradecanoyl-[acyl-carrier protein]. (3R)-3-Hydroxytetradecanoyl-[acyl-carrier protein] + NADP+ <=> 3-Oxotetradecanoyl-[acp] + NADPH + H+ (R04566, EC 1.1.1.100). Catalysed by 3-oxoacyl-[acyl-carrier protein] reductase: MNQ99_02075, MNQ99_02080, MNQ99_10680, MNQ99_10845, MNQ99_16950, MNQ99_18845.
* Tetradecanoyl-[acp] + Malonyl-[acyl-carrier protein] <=> 3-Oxohexadecanoyl-[acp]. Tetradecanoyl-[acp] + Malonyl-[acyl-carrier protein] <=> 3-Oxohexadecanoyl-[acp] + CO2 + Acyl-carrier protein (R04968, EC 2.3.1.179). Catalysed by 3-oxoacyl-[acyl-carrier-protein] synthase II: fabF.
* 3-Oxohexadecanoyl-[acp] <=> (3R)-3-Hydroxypalmitoyl-[acyl-carrier protein]. (3R)-3-Hydroxypalmitoyl-[acyl-carrier protein] + NADP+ <=> 3-Oxohexadecanoyl-[acp] + NADPH + H+ (R04543, EC 1.1.1.100). Catalysed by 3-oxoacyl-[acyl-carrier protein] reductase: MNQ99_02075, MNQ99_02080, MNQ99_10680, MNQ99_10845, MNQ99_16950, MNQ99_18845.
* 3-Oxopropanoate <=> 3-Hydroxypropanoate. 3-Hydroxypropanoate + NADP+ <=> 3-Oxopropanoate + NADPH + H+ (R09289, EC 1.1.1.-). Catalysed by 3-hydroxypropanoate dehydrogenase: MNQ99_16630.
* 4-Hydroxybutyryl-CoA <=> Crotonoyl-CoA. 4-Hydroxybutyryl-CoA <=> Crotonoyl-CoA + H2O (R10782, EC 4.2.1.120). Catalysed by 4-hydroxybutyryl-CoA dehydratase / vinylacetyl-CoA-Delta-isomerase: MNQ99_17175, MNQ99_17230.
* Catechol <=> 2-Hydroxymuconate semialdehyde. Catechol + Oxygen <=> 2-Hydroxymuconate semialdehyde (R00816, EC 1.13.11.2). Catalysed by catechol 2,3-dioxygenase: MNQ99_17555; catechol 2,3-dioxygenase: MNQ99_08725, MNQ99_14800.
* 4-Methylcatechol <=> 2-Hydroxy-5-methyl-cis,cis-muconic semialdehyde. 4-Methylcatechol + Oxygen <=> 2-Hydroxy-5-methyl-cis,cis-muconic semialdehyde (R05295, EC 1.13.11.2). Catalysed by catechol 2,3-dioxygenase: MNQ99_17555; catechol 2,3-dioxygenase: MNQ99_08725, MNQ99_14800.
* OPC8-CoA <=> trans-2-Enoyl-OPC8-CoA. OPC8-CoA + FAD <=> trans-2-Enoyl-OPC8-CoA + FADH2 (R07888, EC 1.3.3.6). Catalysed by acyl-CoA oxidase: MNQ99_10695.
* 3-Oxo-OPC8-CoA <=> OPC6-CoA. OPC6-CoA + Acetyl-CoA <=> CoA + 3-Oxo-OPC8-CoA (R07891, EC 2.3.1.16). Catalysed by acetyl-CoA acyltransferase: MNQ99_11550.
* OPC6-CoA <=> trans-2-Enoyl-OPC6-CoA. OPC6-CoA + FAD <=> trans-2-Enoyl-OPC6-CoA + FADH2 (R07892, EC 1.3.3.6). Catalysed by acyl-CoA oxidase: MNQ99_10695.
* 3-Oxo-OPC6-CoA <=> OPC4-CoA. OPC4-CoA + Acetyl-CoA <=> CoA + 3-Oxo-OPC6-CoA (R07895, EC 2.3.1.16). Catalysed by acetyl-CoA acyltransferase: MNQ99_11550.
* OPC4-CoA <=> trans-2-Enoyl-OPC4-CoA. OPC4-CoA + FAD <=> trans-2-Enoyl-OPC4-CoA + FADH2 (R07896, EC 1.3.3.6). Catalysed by acyl-CoA oxidase: MNQ99_10695.
* 3-Oxo-OPC4-CoA <=> (+)-7-Isojasmonic acid CoA. (+)-7-Isojasmonic acid CoA + Acetyl-CoA <=> CoA + 3-Oxo-OPC4-CoA (R07899, EC 2.3.1.16). Catalysed by acetyl-CoA acyltransferase: MNQ99_11550.
* (2S)-Ethylmalonyl-CoA <=> (2R)-Ethylmalonyl-CoA (R09979, EC 5.1.99.1). Catalysed by methylmalonyl-CoA/ethylmalonyl-CoA epimerase: MNQ99_18550.
* 2-Oxoglutarate <=> L-Glutamate. L-Glutamate + NADP+ + H2O <=> 2-Oxoglutarate + Ammonia + NADPH + H+ (R00248, EC 1.4.1.13, 1.4.1.4). Catalysed by glutamate dehydrogenase (NADP+): gdhA (MNQ99_04275); glutamate synthase (NADPH) large chain: gltB (MNQ99_11305); glutamate synthase (NADPH) small chain: MNQ99_11300.
* D-Erythrose 4-phosphate + Glycerone phosphate <=> Sedoheptulose 1,7-bisphosphate. Sedoheptulose 1,7-bisphosphate <=> Glycerone phosphate + D-Erythrose 4-phosphate (R01829, EC 4.1.2.13). Catalysed by fructose-bisphosphate aldolase, class II: fbaA.
* 5'-Methylthioadenosine <=> S-Methyl-5-thio-D-ribose 1-phosphate. 5'-Methylthioadenosine + Orthophosphate <=> Adenine + S-Methyl-5-thio-D-ribose 1-phosphate (R01402, EC 2.4.2.28). Catalysed by purine-nucleoside/S-methyl-5'-thioadenosine phosphorylase / adenosine deaminase: MNQ99_11965.
* Uroporphyrinogen III <=> Precorrin 2. 2 S-Adenosyl-L-methionine + Uroporphyrinogen III <=> 2 S-Adenosyl-L-homocysteine + Precorrin 2 (R03194, EC 2.1.1.107). Catalysed by uroporphyrinogen III methyltransferase / synthase: MNQ99_06620.
* Dolichyl phosphate D-mannose + [Protein]-L-serine <=> (Man)1 (Ser/Thr)1. Dolichyl phosphate D-mannose + [Protein]-L-serine <=> Dolichyl phosphate + G13027 (R07620, EC 2.4.1.109). Catalysed by dolichyl-phosphate-mannose-protein mannosyltransferase: MNQ99_13705.
* CTP + D-Ribitol 5-phosphate <=> CDP-ribitol. CTP + D-Ribitol 5-phosphate <=> Diphosphate + CDP-ribitol (R02921, EC 2.7.7.40). Catalysed by ribitol-5-phosphate 2-dehydrogenase (NADP+) / D-ribitol-5-phosphate cytidylyltransferase: MNQ99_09020.
* 5-Aminopentanoate <=> 5-Oxopentanoate. 5-Aminopentanoate + 2-Oxoglutarate <=> 5-Oxopentanoate + L-Glutamate (R02274, EC 2.6.1.48). Catalysed by 4-aminobutyrate aminotransferase / (S)-3-amino-2-methylpropionate transaminase / 5-aminovalerate transaminase: gabT, MNQ99_14750.
* 5-Oxopentanoate <=> Glutarate. 5-Oxopentanoate + NAD+ + H2O <=> Glutarate + NADH + H+ (R02401, EC 1.2.1.20). Catalysed by succinate-semialdehyde dehydrogenase / glutarate-semialdehyde dehydrogenase: MNQ99_03135, MNQ99_13695, MNQ99_14685, MNQ99_17620.
* Glutaryl-CoA <=> Crotonoyl-CoA. Glutaryl-CoA + Electron-transferring flavoprotein <=> Crotonoyl-CoA + Reduced electron-transferring flavoprotein + CO2 (R02488, EC 1.3.8.6). Catalysed by glutaryl-CoA dehydrogenase: MNQ99_02430, MNQ99_12905, MNQ99_14755, MNQ99_17255.
* L-2-Aminoadipate <=> 2-Oxoadipate. L-2-Aminoadipate + 2-Oxoglutarate <=> 2-Oxoadipate + L-Glutamate (R01939, EC 2.6.1.39). Catalysed by 2-aminoadipate transaminase: MNQ99_01940.
* D-Glycerate <=> 2-Phospho-D-glycerate. D-Glycerate + ATP <=> 2-Phospho-D-glycerate + ADP (R08572, EC 2.7.1.165). Catalysed by glycerate 2-kinase: MNQ99_00700.
* 2-Phosphoglycolate <=> Glycolate. 2-Phosphoglycolate + H2O <=> Glycolate + Orthophosphate (R01334, EC 3.1.3.18). Catalysed by phosphoglycolate phosphatase: MNQ99_02050, MNQ99_11030.
* Glycolate + Oxygen <=> Glyoxylate + Hydrogen peroxide (R00475, EC 1.1.3.15). Catalysed by glycolate dehydrogenase FAD-linked subunit: MNQ99_15945.
* Glyoxylate + L-Glutamate <=> 2-Oxoglutarate + Glycine. Glycine + 2-Oxoglutarate <=> Glyoxylate + L-Glutamate (R00372, EC 2.6.1.-). Catalysed by 2-aminoadipate transaminase: MNQ99_01940.
* Glyoxylate <=> Glycine. L-Alanine + Glyoxylate <=> Pyruvate + Glycine (R00369, EC 2.6.1.-). Catalysed by 2-aminoadipate transaminase: MNQ99_01940.
* Malonyl-[acp] methyl ester <=> 3-Ketoglutaryl-[acp] methyl ester. Malonyl-[acp] methyl ester + Malonyl-[acyl-carrier protein] <=> 3-Ketoglutaryl-[acp] methyl ester + CO2 + Acyl-carrier protein (R10115, EC 2.3.1.179). Catalysed by 3-oxoacyl-[acyl-carrier-protein] synthase II: fabF.
* 3-Ketoglutaryl-[acp] methyl ester <=> 3-Hydroxyglutaryl-[acp] methyl ester. 3-Ketoglutaryl-[acp] methyl ester + NADPH + H+ <=> 3-Hydroxyglutaryl-[acp] methyl ester + NADP+ (R10116, EC 1.1.1.100). Catalysed by 3-oxoacyl-[acyl-carrier protein] reductase: MNQ99_02075, MNQ99_02080, MNQ99_10680, MNQ99_10845, MNQ99_16950, MNQ99_18845.
* Glutaryl-[acp] methyl ester <=> 3-Ketopimeloyl-[acp] methyl ester. Glutaryl-[acp] methyl ester + Malonyl-[acyl-carrier protein] <=> 3-Ketopimeloyl-[acp] methyl ester + CO2 + Acyl-carrier protein (R10119, EC 2.3.1.179). Catalysed by 3-oxoacyl-[acyl-carrier-protein] synthase II: fabF.
* 3-Ketopimeloyl-[acp] methyl ester <=> 3-Hydroxypimeloyl-[acp] methyl ester. 3-Ketopimeloyl-[acp] methyl ester + NADPH + H+ <=> 3-Hydroxypimeloyl-[acp] methyl ester + NADP+ (R10120, EC 1.1.1.100). Catalysed by 3-oxoacyl-[acyl-carrier protein] reductase: MNQ99_02075, MNQ99_02080, MNQ99_10680, MNQ99_10845, MNQ99_16950, MNQ99_18845.
* Thiamin monophosphate <=> Thiamin diphosphate. ATP + Thiamin monophosphate <=> ADP + Thiamin diphosphate (R00617, EC 2.7.4.16). Catalysed by thiamine-monophosphate kinase: MNQ99_08345.
* 2-Methoxy-6-all-trans-polyprenyl-1,4-benzoquinol <=> 5-Methoxy-2-methyl-3-(all-trans-polyprenyl)benzene-1,4-diol. S-Adenosyl-L-methionine + 2-Methoxy-6-all-trans-polyprenyl-1,4-benzoquinol <=> S-Adenosyl-L-homocysteine + 5-Methoxy-2-methyl-3-(all-trans-polyprenyl)benzene-1,4-diol (R09737, EC 2.1.1.201). Catalysed by demethylmenaquinone methyltransferase / 2-methoxy-6-polyprenyl-1,4-benzoquinol methylase: MNQ99_04595.
* UDP-glucose <=> UDP-glucuronate. UDP-glucose + H2O + 2 NAD+ <=> UDP-glucuronate + 2 NADH + 2 H+ (R00286, EC 1.1.1.22). Catalysed by UDPglucose 6-dehydrogenase: MNQ99_08310, MNQ99_13405.
* Xylitol <=> D-Xylulose. Xylitol + NAD+ <=> D-Xylulose + NADH + H+ (R01896, EC 1.1.1.14). Catalysed by L-iditol 2-dehydrogenase: MNQ99_11640.
* D-Xylulose <=> D-Xylulose 5-phosphate. ATP + D-Xylulose <=> ADP + D-Xylulose 5-phosphate (R01639, EC 2.7.1.17). Catalysed by xylulokinase: MNQ99_11660.
* Cob(II)yrinate a,c diamide <=> Adenosyl cobyrinate a,c diamide. 2 ATP + 2 Cob(II)yrinate a,c diamide + [Reduced NADPH---hemoprotein reductase] <=> 2 Triphosphate + 2 Adenosyl cobyrinate a,c diamide + [Oxidized NADPH---hemoprotein reductase] (R12184, EC 2.5.1.17). Catalysed by cob(I)alamin adenosyltransferase: MNQ99_02525.
* trans-Cinnamate <=> cis-3-(3-Carboxyethenyl)-3,5-cyclohexadiene-1,2-diol. trans-Cinnamate + Oxygen + NADH + H+ <=> cis-3-(3-Carboxyethenyl)-3,5-cyclohexadiene-1,2-diol + NAD+ (R06783, EC 1.14.12.19). Catalysed by 3-phenylpropionate/trans-cinnamate dioxygenase ferredoxin reductase component: MNQ99_02215, MNQ99_03130, MNQ99_06785, MNQ99_14205, MNQ99_16490; 3-phenylpropionate/trans-cinnamate dioxygenase ferredoxin component: MNQ99_10890, MNQ99_15640.
* trans-3-Hydroxycinnamate <=> trans-2,3-Dihydroxycinnamate. trans-3-Hydroxycinnamate + Oxygen + NADH + H+ <=> trans-2,3-Dihydroxycinnamate + H2O + NAD+ (R06787, EC 1.14.13.127). Catalysed by 3-(3-hydroxy-phenyl)propionate hydroxylase: MNQ99_15010, MNQ99_17615.
* trans-2,3-Dihydroxycinnamate <=> 2-Hydroxy-6-ketononatrienedioate. trans-2,3-Dihydroxycinnamate + Oxygen <=> 2-Hydroxy-6-ketononatrienedioate (R06788, EC 1.13.11.16). Catalysed by 2,3-dihydroxyphenylpropionate 1,2-dioxygenase: MNQ99_15005.
* Oxaloacetate <=> L-Aspartate. L-Aspartate + 2-Oxoglutarate <=> Oxaloacetate + L-Glutamate (R00355, EC 2.6.1.1). Catalysed by aspartate aminotransferase: MNQ99_05040.
* Pyruvate <=> L-Alanine. L-Alanine + 2-Oxoglutarate <=> Pyruvate + L-Glutamate (R00258, EC 2.6.1.2). Catalysed by alanine-synthesizing transaminase: MNQ99_03295, MNQ99_06010.
* (6Z,9Z,12Z,15Z,18Z,21Z)-Tetracosahexaenoyl-CoA => (2E,6Z,9Z,12Z,15Z,18Z,21Z)-Tetracosaheptaenoyl-CoA. (6Z,9Z,12Z,15Z,18Z,21Z)-Tetracosahexaenoyl-CoA + Oxygen <=> (2E,6Z,9Z,12Z,15Z,18Z,21Z)-Tetracosaheptaenoyl-CoA + Hydrogen peroxide (R07934, EC 1.3.3.6). Catalysed by acyl-CoA oxidase: MNQ99_10695.
* (6Z,9Z,12Z,15Z,18Z)-Tetracosapentaenoyl-CoA => (2E,6Z,9Z,12Z,15Z,18Z)-Tetracosahexaenoyl-CoA. (6Z,9Z,12Z,15Z,18Z)-Tetracosapentaenoyl-CoA + Oxygen <=> (2E,6Z,9Z,12Z,15Z,18Z)-Tetracosahexaenoyl-CoA + Hydrogen peroxide (R07950, EC 1.3.3.6). Catalysed by acyl-CoA oxidase: MNQ99_10695.
* N-Acetyl-L-citrulline <=> L-Citrulline. N-Acetyl-L-citrulline + H2O <=> Acetate + L-Citrulline (R09107, EC 3.5.1.16). Catalysed by acetylornithine deacetylase: MNQ99_16800.
* Anthraniloyl-CoA <=> 2-Methylquinolin-4-ol. Anthraniloyl-CoA + 2 Malonyl-CoA <=> 2-Methylquinolin-4-ol + 3 CO2 + 3 CoA (R12049, EC 2.3.1.-). Catalysed by acyl carrier protein: MNQ99_08810, MNQ99_09525.
* Indoleglycerol phosphate <=> Indole. Indoleglycerol phosphate <=> Indole + D-Glyceraldehyde 3-phosphate (R02340, EC 4.2.1.20). Catalysed by tryptophan synthase alpha chain: trpA; tryptophan synthase beta chain: trpB.
* L-2-Amino-6-oxoheptanedioate <=> meso-2,6-Diaminoheptanedioate. meso-2,6-Diaminoheptanedioate + NADP+ + H2O <=> L-2-Amino-6-oxoheptanedioate + Ammonia + NADPH + H+ (R02755, EC 1.4.1.16). Catalysed by diaminopimelate dehydrogenase: MNQ99_08880.
* Acetate <=> Acetyl-CoA. ATP + Acetate + CoA <=> AMP + Diphosphate + Acetyl-CoA (R00235, EC 6.2.1.1). Catalysed by acetyl-CoA synthetase: acs (MNQ99_04140), acsA (MNQ99_09545), acs (MNQ99_18100).
* 5,10-Methylenetetrahydrofolate <=> 5-Methyltetrahydrofolate. 5-Methyltetrahydrofolate + NAD+ <=> 5,10-Methylenetetrahydrofolate + NADH + H+ (R07168, EC 1.5.1.54). Catalysed by methylenetetrahydrofolate reductase (NADH): MNQ99_02485.
* 2-Oxo-3-hydroxy-4-phosphobutanoate <=> O-Phospho-4-hydroxy-L-threonine. O-Phospho-4-hydroxy-L-threonine + 2-Oxoglutarate <=> 2-Oxo-3-hydroxy-4-phosphobutanoate + L-Glutamate (R05085, EC 2.6.1.52). Catalysed by phosphoserine aminotransferase: serC.
* O-Phospho-L-serine <=> N-[(2S)-2-Amino-2-carboxyethyl]-L-glutamate. O-Phospho-L-serine + L-Glutamate <=> N-[(2S)-2-Amino-2-carboxyethyl]-L-glutamate + Orthophosphate (R11705, EC 2.5.1.140). Catalysed by N-(2-amino-2-carboxyethyl)-L-glutamate synthase: sbnA (MNQ99_11155).
* Thiamin monophosphate <=> Thiamine. Thiamin monophosphate + H2O <=> Thiamine + Orthophosphate (R02135, EC 3.1.3.100). Catalysed by ribosome biogenesis GTPase / thiamine phosphate phosphatase: rsgA (MNQ99_05985), rsgA (MNQ99_07440).
* 2-trans,6-trans-Farnesal <=> Farnesoic acid. 2-trans,6-trans-Farnesal + NAD+ + H2O <=> Farnesoic acid + NADH + H+ (R08146, EC 1.2.1.3). Catalysed by aldehyde dehydrogenase (NAD+): MNQ99_06115, MNQ99_16480.
* 3-Ureidopropionate <=> beta-Alanine. 3-Ureidopropionate + H2O <=> beta-Alanine + CO2 + Ammonia (R00905, EC 3.5.1.6). Catalysed by beta-ureidopropionase / N-carbamoyl-L-amino-acid hydrolase: MNQ99_13100, MNQ99_14775, MNQ99_16780.
* (R)-3-Ureidoisobutyrate <=> (R)-3-Amino-2-methylpropanoate. (R)-3-Ureidoisobutyrate + H2O <=> (R)-3-Amino-2-methylpropanoate + CO2 + Ammonia (R04666, EC 3.5.1.6). Catalysed by beta-ureidopropionase / N-carbamoyl-L-amino-acid hydrolase: MNQ99_13100, MNQ99_14775, MNQ99_16780.
* L-Threonine <=> 2-Oxobutanoate. L-Threonine <=> 2-Oxobutanoate + Ammonia (R00996, EC 4.3.1.19). Catalysed by threonine dehydratase: ilvA.
